One subsystem of model_modified (SysBioChalmers/EnzymeConstrained_humanModels), a genome-scale metabolic model of Homo sapiens: 44 reactions and 27 genes.

reaction | equation | compartment | EC | gene rule | PMID
HMR_7200 | [protein]-L-serine + UDP-xylose => H+ + UDP + Xyl-L-Ser-[protein] | endoplasmic reticulum | 2.4.2.26 | XYLT2 | -
HMR_7202 | UDP-galactose + Xyl-L-Ser-[protein] => Gal-Xyl-L-Ser-[protein] + H+ + UDP | Golgi apparatus | 2.4.1.133 | B4GALT7 | -
HMR_7203 | Gal-Xyl-L-Ser-[protein] + UDP-galactose => Gal2-Xyl-L-Ser-[protein] + H+ + UDP | Golgi apparatus | 2.4.1.134 | B3GALT6 | -
HMR_7205 | Gal2-Xyl-L-Ser-[protein] + UDP-glucuronate => 3-beta-D-glucuronosyl-3-beta-D-galactosyl-4-beta-D-galactosyl-O-beta-D-xylosylprotein + H+ + UDP | Golgi apparatus | 2.4.1.135 | B3GAT1 or B3GAT3 | -
HMR_7206 | 3-beta-D-glucuronosyl-3-beta-D-galactosyl-4-beta-D-galactosyl-O-beta-D-xylosylprotein + UDP-N-acetyl-D-galactosamine => chondroitin sulfate precursor (GalNAc-GlcA-(Gal)2-Xyl-L-Ser (protein)) + H+ + UDP | Golgi apparatus | 2.4.1.174 | CSGALNACT2 | -
HMR_7491 | chondroitin sulfate precursor (GalNAc-GlcA-(Gal)2-Xyl-L-Ser (protein)) + 2 PAPS => chondroitin sulfate A (GalNAc4S-GlcA), B (IdoA2S-GalNAc4S), and E (GalNAc4,6diS-GlcA), precursor 1 + 2 H+ + 2 PAP | Golgi apparatus | 2.8.2.5, 2.8.2.35 | CHST12 or CHST14 or CHST11 | -
HMR_7492 | chondroitin sulfate A (GalNAc4S-GlcA), B (IdoA2S-GalNAc4S), and E (GalNAc4,6diS-GlcA), precursor 1 + 2 PAPS => chondroitin sulfate E (GalNAc4,6diS-GlcA), precursor 2 + 2 H+ + 2 PAP | Golgi apparatus | 2.8.2.17 | CHST7 | -
HMR_7493 | chondroitin sulfate E (GalNAc4,6diS-GlcA), precursor 2 + UDP-glucuronate => chondroitin sulfate E (GalNAc4,6diS-GlcA), precursor 3 + H+ + UDP | Golgi apparatus | 2.4.1.175, 2.4.1.226 | CHPF2 or CHPF or CHSY1 | -
HMR_7494 | chondroitin sulfate E (GalNAc4,6diS-GlcA), precursor 3 + UDP-N-acetylglucosamine => chondroitin sulfate E (GalNAc4,6diS-GlcA), precursor 4 + H+ + UDP | Golgi apparatus | 2.4.1.226 | CHPF or CHSY1 or CSGALNACT2 | -
HMR_7551 | chondroitin sulfate E (GalNAc4,6diS-GlcA), precursor 4 + PAPS => chondroitin sulfate E (GalNAc4,6diS-GlcA), precursor 5a + H+ + PAP | Golgi apparatus | - | CHST12 or CHST14 or CHST11 | -
HMR_7553 | chondroitin sulfate E (GalNAc4,6diS-GlcA), precursor 5a + PAPS => chondroitin sulfate E (GalNAc4,6diS-GlcA) proteoglycan + H+ + PAP | Golgi apparatus | 2.8.2.17 | CHST7 | -
HMR_7552 | chondroitin sulfate E (GalNAc4,6diS-GlcA), precursor 4 + PAPS => chondroitin sulfate E (GalNAc4,6diS-GlcA), precursor 5b + H+ + PAP | Golgi apparatus | 2.8.2.17, 2.8.2.33 | CHST7 or CHST15 | -
HMR_7495 | chondroitin sulfate A (GalNAc4S-GlcA), B (IdoA2S-GalNAc4S), and E (GalNAc4,6diS-GlcA), precursor 1 + UDP-glucuronate => chondroitin sulfate A (GalNAc4S-GlcA) and B (IdoA2S-GalNAc4S), precursor 2 + H+ + UDP | Golgi apparatus | 2.4.1.175, 2.4.1.226 | CHPF2 or CHPF or CHSY1 | -
HMR_7496 | chondroitin sulfate A (GalNAc4S-GlcA) and B (IdoA2S-GalNAc4S), precursor 2 + UDP-N-acetylglucosamine => chondroitin sulfate A (GalNAc4S-GlcA) and B (IdoA2S-GalNAc4S), precursor 3 + H+ + UDP | Golgi apparatus | 2.4.1.226 | CHPF or CHSY1 or CSGALNACT2 | -
HMR_7497 | chondroitin sulfate A (GalNAc4S-GlcA) and B (IdoA2S-GalNAc4S), precursor 3 => chondroitin sulfate B (IdoA2S-GalNAc4S), precursor 4 | Golgi apparatus | - | - | -
HMR_7509 | chondroitin sulfate B (IdoA2S-GalNAc4S), precursor 4 + PAPS => chondroitin sulfate B (IdoA2S-GalNAc4s), precursor 5 + H+ + PAP | Golgi apparatus | 2.8.2.5, 2.8.2.35 | CHST12 or CHST14 or CHST11 | -
HMR_7510 | chondroitin sulfate B (IdoA2S-GalNAc4s), precursor 5 + PAPS => chondroitin sulfate B - dermatan sulfate (IdoA2S-GalNAc4S) proteoglycan + H+ + PAP | Golgi apparatus | 5.1.3.19, 2.8.2.- | DSE or UST | -
HMR_7498 | chondroitin sulfate A (GalNAc4S-GlcA) and B (IdoA2S-GalNAc4S), precursor 3 + PAPS => chondroitin sulfate A (GalNAc4S-GlcA) proteoglycan + H+ + PAP | Golgi apparatus | - | CHST12 or CHST14 or CHST11 | -
HMR_7519 | chondroitin sulfate precursor (GalNAc-GlcA-(Gal)2-Xyl-L-Ser (protein)) + 2 PAPS => chondroitin sulfate C (GalNAc6S-GlcA) and D (GlcNAc6S-GlcA2S), precursor 1 + 2 H+ + 2 PAP | Golgi apparatus | 2.8.2.17, 2.8.2.33 | CHST7 or CHST15 | -
HMR_7520 | chondroitin sulfate C (GalNAc6S-GlcA) and D (GlcNAc6S-GlcA2S), precursor 1 + UDP-glucuronate => chondroitin sulfate C (GalNAc6S-GlcA), precursor 2 + H+ + UDP | Golgi apparatus | 2.4.1.175, 2.4.1.226 | CHPF2 or CHPF or CHSY1 | -
HMR_7521 | chondroitin sulfate C (GalNAc6S-GlcA), precursor 2 + UDP-N-acetylglucosamine => chondroitin sulfate C (GalNAc6S-GlcA), precursor 3 + H+ + UDP | Golgi apparatus | 2.4.1.226 | CHPF or CHSY1 or CSGALNACT2 | -
HMR_7522 | chondroitin sulfate C (GalNAc6S-GlcA), precursor 3 + PAPS => chondroitin sulfate C (GalNAc6S-GlcA) proteoglycan + H+ + PAP | Golgi apparatus | 2.8.2.17, 2.8.2.33 | CHST7 or CHST15 | -
HMR_7534 | chondroitin sulfate C (GalNAc6S-GlcA) and D (GlcNAc6S-GlcA2S), precursor 1 + PAPS => chondroitin sulfate D (GlcNAc6S-GlcA2S) precursor 2 + H+ + PAP | Golgi apparatus | 2.8.2.- | UST | -
HMR_7535 | chondroitin sulfate D (GlcNAc6S-GlcA2S) precursor 2 + UDP-glucuronate => chondroitin sulfate D (GlcNAc6S-GlcA2S), precursor 3 + H+ + UDP | Golgi apparatus | 2.4.1.175, 2.4.1.226 | CHPF2 or CHPF or CHSY1 | -
HMR_7536 | chondroitin sulfate D (GlcNAc6S-GlcA2S), precursor 3 + UDP-N-acetylglucosamine => chondroitin sulfate D (GlcNAc6S-GlcA2S), precursor 4 + H+ + UDP | Golgi apparatus | 2.4.1.226 | CHPF or CHSY1 or CSGALNACT2 | -
HMR_7537 | chondroitin sulfate D (GlcNAc6S-GlcA2S), precursor 4 + PAPS => chondroitin sulfate D (GlcNAc6S-GlcA2S), precursor 5 + H+ + PAP | Golgi apparatus | 2.8.2.17, 2.8.2.33 | CHST7 or CHST15 | -
HMR_7538 | chondroitin sulfate D (GlcNAc6S-GlcA2S), precursor 5 + PAPS => chondroitin sulfate D (GlcNAc6S-GlcA2S) proteoglycan + H+ + PAP | Golgi apparatus | 2.8.2.- | UST | -
HMR_7207 | 3-beta-D-glucuronosyl-3-beta-D-galactosyl-4-beta-D-galactosyl-O-beta-D-xylosylprotein + UDP-N-acetylglucosamine => H+ + heparan sulfate, precursor 1 + UDP | Golgi apparatus | 2.4.1.223 | EXTL3 or EXTL2 | -
HMR_7208 | heparan sulfate, precursor 1 + UDP-glucuronate => H+ + heparan sulfate, precursor 2 + UDP | Golgi apparatus | 2.4.1.224, 2.4.1.225 | EXT2 and EXT1 | -
HMR_7209 | heparan sulfate, precursor 2 + UDP-N-acetylglucosamine => H+ + heparan sulfate, precursor 3 + UDP | Golgi apparatus | 2.4.1.223, 2.4.1.224, 2.4.1.225 | (EXT2 and EXT1) or EXTL3 | -
HMR_7210 | heparan sulfate, precursor 3 + UDP-glucuronate => H+ + heparan sulfate, precursor 4 + UDP | Golgi apparatus | 2.4.1.224, 2.4.1.225 | EXT2 and EXT1 | -
HMR_7211 | heparan sulfate, precursor 4 + UDP-N-acetylglucosamine => H+ + heparan sulfate, precursor 5 + UDP | Golgi apparatus | 2.4.1.223, 2.4.1.224, 2.4.1.225 | (EXT2 and EXT1) or EXTL3 | -
HMR_7212 | heparan sulfate, precursor 5 + UDP-glucuronate => H+ + heparan sulfate, precursor 6 + UDP | Golgi apparatus | 2.4.1.224, 2.4.1.225 | EXT2 and EXT1 | -
HMR_7213 | heparan sulfate, precursor 6 + UDP-N-acetylglucosamine => H+ + heparan sulfate, precursor 7 + UDP | Golgi apparatus | 2.4.1.223, 2.4.1.224, 2.4.1.225 | (EXT2 and EXT1) or EXTL3 | -
HMR_7214 | heparan sulfate, precursor 7 + UDP-glucuronate => H+ + heparan sulfate, precursor 8 + UDP | Golgi apparatus | 2.4.1.224, 2.4.1.225 | EXT2 and EXT1 | -
HMR_7215 | heparan sulfate, precursor 8 + UDP-N-acetylglucosamine => H+ + heparan sulfate, precursor 9 + UDP | Golgi apparatus | 2.4.1.223, 2.4.1.224, 2.4.1.225 | (EXT2 and EXT1) or EXTL3 | -
HMR_7216 | 4 H2O + heparan sulfate, precursor 9 + 4 PAPS => 4 acetate + 4 H+ + heparan sulfate, precursor 10 + 4 PAP | Golgi apparatus | 2.8.2.8 | NDST1 or NDST2 | -
HMR_7217 | heparan sulfate, precursor 10 => heparan sulfate, precursor 11 | Golgi apparatus | 5.1.3.17 | GLCE | -
HMR_7218 | heparan sulfate, precursor 11 + 2 PAPS => 2 H+ + heparan sulfate, precursor 12 + 2 PAP | Golgi apparatus | 2.8.2.- | HS2ST1 | -
HMR_7219 | heparan sulfate, precursor 12 + 3 PAPS => 3 H+ + heparan sulfate, precursor 13 + 3 PAP | Golgi apparatus | 2.8.2.- | HS6ST1 | -
HMR_7220 | heparan sulfate, precursor 13 + PAPS => H+ + heparan sulfate, precursor 14 + PAP | Golgi apparatus | 2.8.2.23 | HS3ST1 | -
HMR_7221 | heparan sulfate, precursor 14 + PAPS => H+ + heparan sulfate, precursor 15 + PAP | Golgi apparatus | 2.8.2.23, 2.8.2.29 | HS3ST2 | -
HMR_7222 | heparan sulfate, precursor 15 + PAPS => H+ + heparan sulfate proteoglycan + PAP | Golgi apparatus | 2.8.2.23, 2.8.2.30 | HS3ST1 | -
HMR_10022 | heparan sulfate proteoglycan => 3-beta-D-glucuronosyl-3-beta-D-galactosyl-4-beta-D-galactosyl-O-beta-D-xylosylprotein + heparan sulfate | Golgi apparatus | - | - | -

Genes: XYLT2, B4GALT7, B3GALT6, B3GAT1, B3GAT3, CSGALNACT2, EXTL3, EXTL2, EXT2, EXT1, NDST1, NDST2, GLCE, HS2ST1, HS6ST1, HS3ST1, HS3ST2, CHST12, CHST14, CHST11, CHST7, CHPF2, CHPF, CHSY1, DSE, UST, CHST15

Subsystem: Chondroitin / heparan sulfate biosynthesis